Transport in an organism or community that the file does not name (part 5 of 111)
Subsystem of modelKMX_COL (edkerk/pcSecYeastSpecies), a genome-scale metabolic model of an organism or community that the file does not name. It holds 21465 reactions and 269 genes.
The model file names no subsystems; reactions are grouped by the subsystem or pathway that their identifiers have in BiGG, VMH, KEGG or MetaCyc, so a group may be only a fragment of its pathway.

486. KLMA_10834_DSB_ERNG_FLII_NG_Rot2p_complex ER Glycan trimming II (KLMA_10834_ERNG_FLII_NG_sec_Rot2p_complex)
   5 H2O[endoplasmic reticulum] + KLMA_10834_DSB_G2M9 [endoplasmic reticulum] => 5 D-glucose[endoplasmic reticulum] + KLMA_10834_DSB_G1M9 [endoplasmic reticulum]

487. KLMA_10834_DSB_ERNG_FLIII_NG_Rot2p_complex ER Glycan trimming III (KLMA_10834_ERNG_FLIII_NG_sec_Rot2p_complex)
   5 H2O[endoplasmic reticulum] + KLMA_10834_DSB_G1M9 [endoplasmic reticulum] => 5 D-glucose[endoplasmic reticulum] + KLMA_10834_DSB_M9 [endoplasmic reticulum]

488. KLMA_10834_DSB_ERNG_FLIV_NG_Mns1p_complex ER demanosylation I (KLMA_10834_ERNG_FLIV_NG_sec_Mns1p_complex)
   5 H2O[endoplasmic reticulum] + KLMA_10834_DSB_M9 [endoplasmic reticulum] => 5 D-mannose [endoplasmic reticulum] + KLMA_10834_DSB_M8 [endoplasmic reticulum]

489. KLMA_10834_DSB_M8_s_COPII_normal_ERGL1A_sec_Sec12p_Sar1p_Sec23p_Sec24p_Erv29p_Bet1p_Bos1p_complex Pre budding complex forming for soluble proteins (KLMA_10834_COPII_normal_ERGL1A_sec_Sec12p_Sar1p_Sec23p_Sec24p_Erv29p_Bet1p_Bos1p_complex)
   H2O[endoplasmic reticulum] + GTP [endoplasmic reticulum] + KLMA_10834_DSB_M8 [endoplasmic reticulum] => H+[endoplasmic reticulum] + GDP [endoplasmic reticulum] + phosphate [endoplasmic reticulum] + KLMA_10834_DSB_M8_COP_coated [endoplasmic reticulum]

490. KLMA_10834_DSB_M8_COPII_common_ERGLA_Sec12p_Sar1p_Sec23p_Sec24p_Erv29p COPII formation (KLMA_10834_COPII_ERGL_sec_Sec13p_Sec31p_Sec16p_Sed4p_Sec5p_Sec17p_complex)
   KLMA_10834_DSB_M8_COP_coated [endoplasmic reticulum] => KLMA 10834 DSB M8 COP coated [cytoplasm]

491. KLMA_10834_DSB_M8_COPII_common_ERGLA_Ypt1p_Uso1p_bug1p_Bet3p_Bet5p_Trs20p_Trs23p_Trs31p_Trs33p COPII fusion (KLMA_10834_COPII_ERGL_sec_Ypt1p_Uso1p_bug1p_Bet3p_Bet5p_Trs20p_Trs23p_Trs31p_Trs33p_complex)
   H2O [cytoplasm] + GTP [cytoplasm] + KLMA 10834 DSB M8 COP coated [cytoplasm] => H+ [cytoplasm] + phosphate [cytoplasm] + GDP [cytoplasm] + KLMA 10834 DSB M8[Golgi] [Golgi]

492. KLMA 10834 DSB M9 ERAD misfold sec Kar2p complex (KLMA_10834_misfold_ERAD_sec_Kar2p_complex)
   12 H2O[endoplasmic reticulum] + 12 ATP [endoplasmic reticulum] + KLMA_10834_DSB_M9 [endoplasmic reticulum] => 12 H+[endoplasmic reticulum] + 12 phosphate [endoplasmic reticulum] + 12 ADP [endoplasmic reticulum] + KLMA_10834_DSB_M9_misf [endoplasmic reticulum]

493. KLMA 10834 DSB M9 ERAD2A sec Pdi1p complex (KLMA_10834_ERAD2A_sec_Pdi1p_complex)
   2 glutathione [endoplasmic reticulum] + KLMA_10834_DSB_M9_misf [endoplasmic reticulum] => 2 H+[endoplasmic reticulum] + glutathione disulfide [endoplasmic reticulum] + KLMA_10834_DSB_M9_misf_G1 [endoplasmic reticulum]

494. KLMA_10834_DSB_M9_ER demanosylation_s_ERAD3A_sec_Mns1p_complex (KLMA_10834_ERAD3A_sec_Mns1p_complex)
   5 H2O[endoplasmic reticulum] + KLMA_10834_DSB_M9_misf_G1 [endoplasmic reticulum] => 5 D-mannose [endoplasmic reticulum] + KLMA_10834_DSB_M9_misf_G2 [endoplasmic reticulum]

495. KLMA_10834_DSB_M9_ERNG_FL_NG_Htm1p_Pdi1P complex ER demanosylation (KLMA_10834_ERAD4A_sec_Mnl1p_Pdi1p_complex)
   5 H2O[endoplasmic reticulum] + KLMA_10834_DSB_M9_misf_G2 [endoplasmic reticulum] => 5 D-mannose [endoplasmic reticulum] + KLMA_10834_DSB_M9_misf_G3 [endoplasmic reticulum]

496. KLMA 10834 DSB M9 cycle accumulation sec pdi1p ero1p complex (KLMA_10834_cycle_accumulation_sec_pdi1p_ero1p_complex)
   10 oxygen[endoplasmic reticulum] + 20 glutathione [endoplasmic reticulum] + KLMA_10834_DSB_M9_misf [endoplasmic reticulum] => 10 glutathione disulfide [endoplasmic reticulum] + 10 hydrogen peroxide [endoplasmic reticulum] + KLMA_10834_DSB_M9_misf2 [endoplasmic reticulum]

497. KLMA 10834 DSB M9 cycle accumulation sec acc kar2p complex (KLMA_10834_cycle_accumulation_sec_acc_Kar2p_complex)
   120 H2O[endoplasmic reticulum] + 120 ATP [endoplasmic reticulum] + KLMA_10834_DSB_M9_misf2 [endoplasmic reticulum] => 120 H+[endoplasmic reticulum] + 120 phosphate [endoplasmic reticulum] + 120 ADP [endoplasmic reticulum] + KLMA_10834_DSB_M9_misfolding_acc [endoplasmic reticulum]

498. KLMA_20008_OG_M1_ERNG_NG_OSTC_complex ER N-glycosylation (KLMA_20008_ERNG_NG_sec_OSTC_complex)
   3 Glucose(3)Mannose(9)GlucoseNAc(2)-PP-dolichol [endoplasmic reticulum] + KLMA_20008_OG_M1 [endoplasmic reticulum] => 3 dolichyl phosphate[endoplasmic reticulum] + KLMA_20008_OG_M1_G3M9 [endoplasmic reticulum]

499. KLMA_20008_OG_M1_ERNG_FLI_NG_Cwh41p_complex ER Glycan trimming I (KLMA_20008_ERNG_FLI_NG_sec_Cwh41p_complex)
   3 H2O[endoplasmic reticulum] + KLMA_20008_OG_M1_G3M9 [endoplasmic reticulum] => 3 D-glucose[endoplasmic reticulum] + KLMA_20008_OG_M1_G2M9 [endoplasmic reticulum]

500. KLMA_20008_OG_M1_ERNG_FLII_NG_Rot2p_complex ER Glycan trimming II (KLMA_20008_ERNG_FLII_NG_sec_Rot2p_complex)
   3 H2O[endoplasmic reticulum] + KLMA_20008_OG_M1_G2M9 [endoplasmic reticulum] => 3 D-glucose[endoplasmic reticulum] + KLMA_20008_OG_M1_G1M9 [endoplasmic reticulum]

501. KLMA_20008_OG_M1_ERNG_FLIII_NG_Rot2p_complex ER Glycan trimming III (KLMA_20008_ERNG_FLIII_NG_sec_Rot2p_complex)
   3 H2O[endoplasmic reticulum] + KLMA_20008_OG_M1_G1M9 [endoplasmic reticulum] => 3 D-glucose[endoplasmic reticulum] + KLMA_20008_OG_M1_M9 [endoplasmic reticulum]

502. KLMA_20008_OG_M1_ERNG_FLIV_NG_Mns1p_complex ER demanosylation I (KLMA_20008_ERNG_FLIV_NG_sec_Mns1p_complex)
   3 H2O[endoplasmic reticulum] + KLMA_20008_OG_M1_M9 [endoplasmic reticulum] => 3 D-mannose [endoplasmic reticulum] + KLMA_20008_OG_M1_M8 [endoplasmic reticulum]

503. KLMA_20008_OG_M1_M8_COPII_TransM_ERGL1B_sec_Sec12p_Sar1p_Sec23p_Sec24p_Bet1p_Bos1p_complex Pre budding complex forming for soluble proteins (KLMA_20008_COPII_TransM_ERGL1B_sec_Sec12p_Sar1p_Sec23p_Sec24p_Bet1p_Bos1p_complex)
   H2O[endoplasmic reticulum] + GTP [endoplasmic reticulum] + KLMA_20008_OG_M1_M8 [endoplasmic reticulum] => H+[endoplasmic reticulum] + GDP [endoplasmic reticulum] + phosphate [endoplasmic reticulum] + KLMA_20008_OG_M1_M8_COP_coated [endoplasmic reticulum]

504. KLMA_20008_OG_M1_M8_COPII_common_ERGLA_Sec12p_Sar1p_Sec23p_Sec24p_Erv29p COPII formation (KLMA_20008_COPII_ERGL_sec_Sec13p_Sec31p_Sec16p_Sed4p_Sec5p_Sec17p_complex)
   KLMA_20008_OG_M1_M8_COP_coated [endoplasmic reticulum] => KLMA 20008 OG M1 M8 COP coated [cytoplasm]

505. KLMA_20008_OG_M1_M8_COPII_common_ERGLA_Ypt1p_Uso1p_bug1p_Bet3p_Bet5p_Trs20p_Trs23p_Trs31p_Trs33p COPII fusion (KLMA_20008_COPII_ERGL_sec_Ypt1p_Uso1p_bug1p_Bet3p_Bet5p_Trs20p_Trs23p_Trs31p_Trs33p_complex)
   H2O [cytoplasm] + GTP [cytoplasm] + KLMA 20008 OG M1 M8 COP coated [cytoplasm] => H+ [cytoplasm] + phosphate [cytoplasm] + GDP [cytoplasm] + KLMA 20008 OG M1 M8[Golgi] [Golgi]

506. KLMA 20008 OG M1 M9 ERAD misfold sec Kar2p complex (KLMA_20008_misfold_ERAD_sec_Kar2p_complex)
   18 H2O[endoplasmic reticulum] + 18 ATP [endoplasmic reticulum] + KLMA_20008_OG_M1_M9 [endoplasmic reticulum] => 18 H+[endoplasmic reticulum] + 18 phosphate [endoplasmic reticulum] + 18 ADP [endoplasmic reticulum] + KLMA_20008_OG_M1_M9_misf [endoplasmic reticulum]

507. KLMA_20085_GPI_G6_ERNG_NG_OSTC_complex ER N-glycosylation (KLMA_20085_ERNG_NG_sec_OSTC_complex)
   Glucose(3)Mannose(9)GlucoseNAc(2)-PP-dolichol [endoplasmic reticulum] + KLMA_20085_GPI_G6 [endoplasmic reticulum] => dolichyl phosphate[endoplasmic reticulum] + KLMA_20085_GPI_G6_G3M9 [endoplasmic reticulum]

508. KLMA_20085_GPI_G6_ERNG_FLI_NG_Cwh41p_complex ER Glycan trimming I (KLMA_20085_ERNG_FLI_NG_sec_Cwh41p_complex)
   H2O[endoplasmic reticulum] + KLMA_20085_GPI_G6_G3M9 [endoplasmic reticulum] => D-glucose[endoplasmic reticulum] + KLMA_20085_GPI_G6_G2M9 [endoplasmic reticulum]

509. KLMA_20085_GPI_G6_ERNG_FLII_NG_Rot2p_complex ER Glycan trimming II (KLMA_20085_ERNG_FLII_NG_sec_Rot2p_complex)
   H2O[endoplasmic reticulum] + KLMA_20085_GPI_G6_G2M9 [endoplasmic reticulum] => D-glucose[endoplasmic reticulum] + KLMA_20085_GPI_G6_G1M9 [endoplasmic reticulum]

510. KLMA_20085_GPI_G6_ERNG_FLIII_NG_Rot2p_complex ER Glycan trimming III (KLMA_20085_ERNG_FLIII_NG_sec_Rot2p_complex)
   H2O[endoplasmic reticulum] + KLMA_20085_GPI_G6_G1M9 [endoplasmic reticulum] => D-glucose[endoplasmic reticulum] + KLMA_20085_GPI_G6_M9 [endoplasmic reticulum]

511. KLMA_20085_GPI_G6_ERNG_FLIV_NG_Mns1p_complex ER demanosylation I (KLMA_20085_ERNG_FLIV_NG_sec_Mns1p_complex)
   H2O[endoplasmic reticulum] + KLMA_20085_GPI_G6_M9 [endoplasmic reticulum] => D-mannose [endoplasmic reticulum] + KLMA_20085_GPI_G6_M8 [endoplasmic reticulum]

512. KLMA_20085_GPI_G6_M8_COPII_GPI_ERGL1C_sec_Sec12p_Sar1p_Sec23p_Sec24p_Emp24p_Erp1p_Erp2p_Erv25p_Bos1p_Bet1p_complex Pre budding complex forming for GPI-anchored proteins (KLMA_20085_COPII_GPI_ERGL1C_sec_Sec12p_Sar1p_Sec23p_Sec24p_Emp24p_Erp1p_Erp2p_Erv25p_Bos1p_Bet1p_complex)
   H2O[endoplasmic reticulum] + GTP [endoplasmic reticulum] + KLMA_20085_GPI_G6_M8 [endoplasmic reticulum] => H+[endoplasmic reticulum] + GDP [endoplasmic reticulum] + phosphate [endoplasmic reticulum] + KLMA_20085_GPI_G6_M8_GPI_G1_COP [endoplasmic reticulum]

513. KLMA_20085_GPI_G6_M8_COPII_GPI_ERGLB_Sec13p_Sec31p_Sec16p_Sed4p_Sec5p_Sec17p COPII formation (KLMA_20085_COPII_ERGL_sec_Sec13p_Sec31p_Sec16p_Sed4p_Sec5p_Sec17p_complex)
   KLMA_20085_GPI_G6_M8_GPI_G1_COP [endoplasmic reticulum] => KLMA 20085 GPI G6 M8 GPI G2 COP [cytoplasm]

514. KLMA_20085_GPI_G6_M8_COPII_GPI_ERGLB_Ypt1p_Uso1p_bug1p_Bet3p_Bet5p_Trs20p_Trs23p_Trs31p_Trs33p COPII fusion (KLMA_20085_COPII_ERGL_sec_Ypt1p_Uso1p_bug1p_Bet3p_Bet5p_Trs20p_Trs23p_Trs31p_Trs33p_complex)
   H2O [cytoplasm] + GTP [cytoplasm] + KLMA 20085 GPI G6 M8 GPI G2 COP [cytoplasm] => H+ [cytoplasm] + phosphate [cytoplasm] + GDP [cytoplasm] + KLMA 20085 GPI G6 M8[Golgi] [Golgi]

515. KLMA 20085 GPI G6 M9 ERAD misfold sec Kar2p complex (KLMA_20085_misfold_ERAD_sec_Kar2p_complex)
   5 H2O[endoplasmic reticulum] + 5 ATP [endoplasmic reticulum] + KLMA_20085_GPI_G6_M9 [endoplasmic reticulum] => 5 H+[endoplasmic reticulum] + 5 phosphate [endoplasmic reticulum] + 5 ADP [endoplasmic reticulum] + KLMA_20085_GPI_G6_M9_misf [endoplasmic reticulum]

516. KLMA_20114_OG_M1_ERNG_NG_OSTC_complex ER N-glycosylation (KLMA_20114_ERNG_NG_sec_OSTC_complex)
   Glucose(3)Mannose(9)GlucoseNAc(2)-PP-dolichol [endoplasmic reticulum] + KLMA_20114_OG_M1 [endoplasmic reticulum] => dolichyl phosphate[endoplasmic reticulum] + KLMA_20114_OG_M1_G3M9 [endoplasmic reticulum]

517. KLMA_20114_OG_M1_ERNG_FLI_NG_Cwh41p_complex ER Glycan trimming I (KLMA_20114_ERNG_FLI_NG_sec_Cwh41p_complex)
   H2O[endoplasmic reticulum] + KLMA_20114_OG_M1_G3M9 [endoplasmic reticulum] => D-glucose[endoplasmic reticulum] + KLMA_20114_OG_M1_G2M9 [endoplasmic reticulum]

518. KLMA_20114_OG_M1_ERNG_FLII_NG_Rot2p_complex ER Glycan trimming II (KLMA_20114_ERNG_FLII_NG_sec_Rot2p_complex)
   H2O[endoplasmic reticulum] + KLMA_20114_OG_M1_G2M9 [endoplasmic reticulum] => D-glucose[endoplasmic reticulum] + KLMA_20114_OG_M1_G1M9 [endoplasmic reticulum]

519. KLMA_20114_OG_M1_ERNG_FLIII_NG_Rot2p_complex ER Glycan trimming III (KLMA_20114_ERNG_FLIII_NG_sec_Rot2p_complex)
   H2O[endoplasmic reticulum] + KLMA_20114_OG_M1_G1M9 [endoplasmic reticulum] => D-glucose[endoplasmic reticulum] + KLMA_20114_OG_M1_M9 [endoplasmic reticulum]

520. KLMA_20114_OG_M1_ERNG_FLIV_NG_Mns1p_complex ER demanosylation I (KLMA_20114_ERNG_FLIV_NG_sec_Mns1p_complex)
   H2O[endoplasmic reticulum] + KLMA_20114_OG_M1_M9 [endoplasmic reticulum] => D-mannose [endoplasmic reticulum] + KLMA_20114_OG_M1_M8 [endoplasmic reticulum]

521. KLMA_20114_OG_M1_M8_COPII_TransM_ERGL1B_sec_Sec12p_Sar1p_Sec23p_Sec24p_Bet1p_Bos1p_complex Pre budding complex forming for soluble proteins (KLMA_20114_COPII_TransM_ERGL1B_sec_Sec12p_Sar1p_Sec23p_Sec24p_Bet1p_Bos1p_complex)
   H2O[endoplasmic reticulum] + GTP [endoplasmic reticulum] + KLMA_20114_OG_M1_M8 [endoplasmic reticulum] => H+[endoplasmic reticulum] + GDP [endoplasmic reticulum] + phosphate [endoplasmic reticulum] + KLMA_20114_OG_M1_M8_COP_coated [endoplasmic reticulum]

522. KLMA_20114_OG_M1_M8_COPII_common_ERGLA_Sec12p_Sar1p_Sec23p_Sec24p_Erv29p COPII formation (KLMA_20114_COPII_ERGL_sec_Sec13p_Sec31p_Sec16p_Sed4p_Sec5p_Sec17p_complex)
   KLMA_20114_OG_M1_M8_COP_coated [endoplasmic reticulum] => KLMA 20114 OG M1 M8 COP coated [cytoplasm]

523. KLMA_20114_OG_M1_M8_COPII_common_ERGLA_Ypt1p_Uso1p_bug1p_Bet3p_Bet5p_Trs20p_Trs23p_Trs31p_Trs33p COPII fusion (KLMA_20114_COPII_ERGL_sec_Ypt1p_Uso1p_bug1p_Bet3p_Bet5p_Trs20p_Trs23p_Trs31p_Trs33p_complex)
   H2O [cytoplasm] + GTP [cytoplasm] + KLMA 20114 OG M1 M8 COP coated [cytoplasm] => H+ [cytoplasm] + phosphate [cytoplasm] + GDP [cytoplasm] + KLMA 20114 OG M1 M8[Golgi] [Golgi]

524. KLMA 20114 OG M1 M9 ERAD misfold sec Kar2p complex (KLMA_20114_misfold_ERAD_sec_Kar2p_complex)
   12 H2O[endoplasmic reticulum] + 12 ATP [endoplasmic reticulum] + KLMA_20114_OG_M1_M9 [endoplasmic reticulum] => 12 H+[endoplasmic reticulum] + 12 phosphate [endoplasmic reticulum] + 12 ADP [endoplasmic reticulum] + KLMA_20114_OG_M1_M9_misf [endoplasmic reticulum]

525. KLMA_20151_ERNG_NG_OSTC_complex ER N-glycosylation (KLMA_20151_ERNG_NG_sec_OSTC_complex)
   3 Glucose(3)Mannose(9)GlucoseNAc(2)-PP-dolichol [endoplasmic reticulum] + KLMA_20151 [endoplasmic reticulum] => 3 dolichyl phosphate[endoplasmic reticulum] + KLMA_20151_G3M9 [endoplasmic reticulum]

526. KLMA_20151_ERNG_FLI_NG_Cwh41p_complex ER Glycan trimming I (KLMA_20151_ERNG_FLI_NG_sec_Cwh41p_complex)
   3 H2O[endoplasmic reticulum] + KLMA_20151_G3M9 [endoplasmic reticulum] => 3 D-glucose[endoplasmic reticulum] + KLMA_20151_G2M9 [endoplasmic reticulum]

527. KLMA_20151_ERNG_FLII_NG_Rot2p_complex ER Glycan trimming II (KLMA_20151_ERNG_FLII_NG_sec_Rot2p_complex)
   3 H2O[endoplasmic reticulum] + KLMA_20151_G2M9 [endoplasmic reticulum] => 3 D-glucose[endoplasmic reticulum] + KLMA_20151_G1M9 [endoplasmic reticulum]

528. KLMA_20151_ERNG_FLIII_NG_Rot2p_complex ER Glycan trimming III (KLMA_20151_ERNG_FLIII_NG_sec_Rot2p_complex)
   3 H2O[endoplasmic reticulum] + KLMA_20151_G1M9 [endoplasmic reticulum] => 3 D-glucose[endoplasmic reticulum] + KLMA_20151_M9 [endoplasmic reticulum]

529. KLMA_20151_ERNG_FLIV_NG_Mns1p_complex ER demanosylation I (KLMA_20151_ERNG_FLIV_NG_sec_Mns1p_complex)
   3 H2O[endoplasmic reticulum] + KLMA_20151_M9 [endoplasmic reticulum] => 3 D-mannose [endoplasmic reticulum] + KLMA_20151_M8 [endoplasmic reticulum]

530. KLMA_20151_M8_COPII_TransM_ERGL1B_sec_Sec12p_Sar1p_Sec23p_Sec24p_Bet1p_Bos1p_complex Pre budding complex forming for soluble proteins (KLMA_20151_COPII_TransM_ERGL1B_sec_Sec12p_Sar1p_Sec23p_Sec24p_Bet1p_Bos1p_complex)
   H2O[endoplasmic reticulum] + GTP [endoplasmic reticulum] + KLMA_20151_M8 [endoplasmic reticulum] => H+[endoplasmic reticulum] + GDP [endoplasmic reticulum] + phosphate [endoplasmic reticulum] + KLMA_20151_M8_COP_coated [endoplasmic reticulum]

531. KLMA_20151_M8_COPII_common_ERGLA_Sec12p_Sar1p_Sec23p_Sec24p_Erv29p COPII formation (KLMA_20151_COPII_ERGL_sec_Sec13p_Sec31p_Sec16p_Sed4p_Sec5p_Sec17p_complex)
   KLMA_20151_M8_COP_coated [endoplasmic reticulum] => KLMA 20151 M8 COP coated [cytoplasm]

532. KLMA_20151_M8_COPII_common_ERGLA_Ypt1p_Uso1p_bug1p_Bet3p_Bet5p_Trs20p_Trs23p_Trs31p_Trs33p COPII fusion (KLMA_20151_COPII_ERGL_sec_Ypt1p_Uso1p_bug1p_Bet3p_Bet5p_Trs20p_Trs23p_Trs31p_Trs33p_complex)
   H2O [cytoplasm] + GTP [cytoplasm] + KLMA 20151 M8 COP coated [cytoplasm] => H+ [cytoplasm] + phosphate [cytoplasm] + GDP [cytoplasm] + KLMA 20151 M8[Golgi] [Golgi]

533. KLMA 20151 M9 ERAD misfold sec Kar2p complex (KLMA_20151_misfold_ERAD_sec_Kar2p_complex)
   14 H2O[endoplasmic reticulum] + 14 ATP [endoplasmic reticulum] + KLMA_20151_M9 [endoplasmic reticulum] => 14 H+[endoplasmic reticulum] + 14 phosphate [endoplasmic reticulum] + 14 ADP [endoplasmic reticulum] + KLMA_20151_M9_misf [endoplasmic reticulum]

534. KLMA_20221_ERNG_NG_OSTC_complex ER N-glycosylation (KLMA_20221_ERNG_NG_sec_OSTC_complex)
   2 Glucose(3)Mannose(9)GlucoseNAc(2)-PP-dolichol [endoplasmic reticulum] + KLMA_20221 [endoplasmic reticulum] => 2 dolichyl phosphate[endoplasmic reticulum] + KLMA_20221_G3M9 [endoplasmic reticulum]

535. KLMA_20221_ERNG_FLI_NG_Cwh41p_complex ER Glycan trimming I (KLMA_20221_ERNG_FLI_NG_sec_Cwh41p_complex)
   2 H2O[endoplasmic reticulum] + KLMA_20221_G3M9 [endoplasmic reticulum] => 2 D-glucose[endoplasmic reticulum] + KLMA_20221_G2M9 [endoplasmic reticulum]

536. KLMA_20221_ERNG_FLII_NG_Rot2p_complex ER Glycan trimming II (KLMA_20221_ERNG_FLII_NG_sec_Rot2p_complex)
   2 H2O[endoplasmic reticulum] + KLMA_20221_G2M9 [endoplasmic reticulum] => 2 D-glucose[endoplasmic reticulum] + KLMA_20221_G1M9 [endoplasmic reticulum]

537. KLMA_20221_ERNG_FLIII_NG_Rot2p_complex ER Glycan trimming III (KLMA_20221_ERNG_FLIII_NG_sec_Rot2p_complex)
   2 H2O[endoplasmic reticulum] + KLMA_20221_G1M9 [endoplasmic reticulum] => 2 D-glucose[endoplasmic reticulum] + KLMA_20221_M9 [endoplasmic reticulum]

538. KLMA_20221_ERNG_FLIV_NG_Mns1p_complex ER demanosylation I (KLMA_20221_ERNG_FLIV_NG_sec_Mns1p_complex)
   2 H2O[endoplasmic reticulum] + KLMA_20221_M9 [endoplasmic reticulum] => 2 D-mannose [endoplasmic reticulum] + KLMA_20221_M8 [endoplasmic reticulum]

539. KLMA_20221_M8_COPII_TransM_ERGL1B_sec_Sec12p_Sar1p_Sec23p_Sec24p_Bet1p_Bos1p_complex Pre budding complex forming for soluble proteins (KLMA_20221_COPII_TransM_ERGL1B_sec_Sec12p_Sar1p_Sec23p_Sec24p_Bet1p_Bos1p_complex)
   H2O[endoplasmic reticulum] + GTP [endoplasmic reticulum] + KLMA_20221_M8 [endoplasmic reticulum] => H+[endoplasmic reticulum] + GDP [endoplasmic reticulum] + phosphate [endoplasmic reticulum] + KLMA_20221_M8_COP_coated [endoplasmic reticulum]

540. KLMA_20221_M8_COPII_common_ERGLA_Sec12p_Sar1p_Sec23p_Sec24p_Erv29p COPII formation (KLMA_20221_COPII_ERGL_sec_Sec13p_Sec31p_Sec16p_Sed4p_Sec5p_Sec17p_complex)
   KLMA_20221_M8_COP_coated [endoplasmic reticulum] => KLMA 20221 M8 COP coated [cytoplasm]

541. KLMA_20221_M8_COPII_common_ERGLA_Ypt1p_Uso1p_bug1p_Bet3p_Bet5p_Trs20p_Trs23p_Trs31p_Trs33p COPII fusion (KLMA_20221_COPII_ERGL_sec_Ypt1p_Uso1p_bug1p_Bet3p_Bet5p_Trs20p_Trs23p_Trs31p_Trs33p_complex)
   H2O [cytoplasm] + GTP [cytoplasm] + KLMA 20221 M8 COP coated [cytoplasm] => H+ [cytoplasm] + phosphate [cytoplasm] + GDP [cytoplasm] + KLMA 20221 M8[Golgi] [Golgi]

542. KLMA 20221 M9 ERAD misfold sec Kar2p complex (KLMA_20221_misfold_ERAD_sec_Kar2p_complex)
   14 H2O[endoplasmic reticulum] + 14 ATP [endoplasmic reticulum] + KLMA_20221_M9 [endoplasmic reticulum] => 14 H+[endoplasmic reticulum] + 14 phosphate [endoplasmic reticulum] + 14 ADP [endoplasmic reticulum] + KLMA_20221_M9_misf [endoplasmic reticulum]

543. KLMA_20272_OG_M1_ERNG_NG_OSTC_complex ER N-glycosylation (KLMA_20272_ERNG_NG_sec_OSTC_complex)
   3 Glucose(3)Mannose(9)GlucoseNAc(2)-PP-dolichol [endoplasmic reticulum] + KLMA_20272_OG_M1 [endoplasmic reticulum] => 3 dolichyl phosphate[endoplasmic reticulum] + KLMA_20272_OG_M1_G3M9 [endoplasmic reticulum]

544. KLMA_20272_OG_M1_ERNG_FLI_NG_Cwh41p_complex ER Glycan trimming I (KLMA_20272_ERNG_FLI_NG_sec_Cwh41p_complex)
   3 H2O[endoplasmic reticulum] + KLMA_20272_OG_M1_G3M9 [endoplasmic reticulum] => 3 D-glucose[endoplasmic reticulum] + KLMA_20272_OG_M1_G2M9 [endoplasmic reticulum]

545. KLMA_20272_OG_M1_ERNG_FLII_NG_Rot2p_complex ER Glycan trimming II (KLMA_20272_ERNG_FLII_NG_sec_Rot2p_complex)
   3 H2O[endoplasmic reticulum] + KLMA_20272_OG_M1_G2M9 [endoplasmic reticulum] => 3 D-glucose[endoplasmic reticulum] + KLMA_20272_OG_M1_G1M9 [endoplasmic reticulum]

546. KLMA_20272_OG_M1_ERNG_FLIII_NG_Rot2p_complex ER Glycan trimming III (KLMA_20272_ERNG_FLIII_NG_sec_Rot2p_complex)
   3 H2O[endoplasmic reticulum] + KLMA_20272_OG_M1_G1M9 [endoplasmic reticulum] => 3 D-glucose[endoplasmic reticulum] + KLMA_20272_OG_M1_M9 [endoplasmic reticulum]

547. KLMA_20272_OG_M1_ERNG_FLIV_NG_Mns1p_complex ER demanosylation I (KLMA_20272_ERNG_FLIV_NG_sec_Mns1p_complex)
   3 H2O[endoplasmic reticulum] + KLMA_20272_OG_M1_M9 [endoplasmic reticulum] => 3 D-mannose [endoplasmic reticulum] + KLMA_20272_OG_M1_M8 [endoplasmic reticulum]

548. KLMA_20272_OG_M1_M8_s_COPII_normal_ERGL1A_sec_Sec12p_Sar1p_Sec23p_Sec24p_Erv29p_Bet1p_Bos1p_complex Pre budding complex forming for soluble proteins (KLMA_20272_COPII_normal_ERGL1A_sec_Sec12p_Sar1p_Sec23p_Sec24p_Erv29p_Bet1p_Bos1p_complex)
   H2O[endoplasmic reticulum] + GTP [endoplasmic reticulum] + KLMA_20272_OG_M1_M8 [endoplasmic reticulum] => H+[endoplasmic reticulum] + GDP [endoplasmic reticulum] + phosphate [endoplasmic reticulum] + KLMA_20272_OG_M1_M8_COP_coated [endoplasmic reticulum]

549. KLMA_20272_OG_M1_M8_COPII_common_ERGLA_Sec12p_Sar1p_Sec23p_Sec24p_Erv29p COPII formation (KLMA_20272_COPII_ERGL_sec_Sec13p_Sec31p_Sec16p_Sed4p_Sec5p_Sec17p_complex)
   KLMA_20272_OG_M1_M8_COP_coated [endoplasmic reticulum] => KLMA 20272 OG M1 M8 COP coated [cytoplasm]

550. KLMA_20272_OG_M1_M8_COPII_common_ERGLA_Ypt1p_Uso1p_bug1p_Bet3p_Bet5p_Trs20p_Trs23p_Trs31p_Trs33p COPII fusion (KLMA_20272_COPII_ERGL_sec_Ypt1p_Uso1p_bug1p_Bet3p_Bet5p_Trs20p_Trs23p_Trs31p_Trs33p_complex)
   H2O [cytoplasm] + GTP [cytoplasm] + KLMA 20272 OG M1 M8 COP coated [cytoplasm] => H+ [cytoplasm] + phosphate [cytoplasm] + GDP [cytoplasm] + KLMA 20272 OG M1 M8[Golgi] [Golgi]

551. KLMA 20272 OG M1 M9 ERAD misfold sec Kar2p complex (KLMA_20272_misfold_ERAD_sec_Kar2p_complex)
   22 H2O[endoplasmic reticulum] + 22 ATP [endoplasmic reticulum] + KLMA_20272_OG_M1_M9 [endoplasmic reticulum] => 22 H+[endoplasmic reticulum] + 22 phosphate [endoplasmic reticulum] + 22 ADP [endoplasmic reticulum] + KLMA_20272_OG_M1_M9_misf [endoplasmic reticulum]

552. KLMA_20284_ERNG_NG_OSTC_complex ER N-glycosylation (KLMA_20284_ERNG_NG_sec_OSTC_complex)
   Glucose(3)Mannose(9)GlucoseNAc(2)-PP-dolichol [endoplasmic reticulum] + KLMA_20284 [endoplasmic reticulum] => dolichyl phosphate[endoplasmic reticulum] + KLMA_20284_G3M9 [endoplasmic reticulum]

553. KLMA_20284_ERNG_FLI_NG_Cwh41p_complex ER Glycan trimming I (KLMA_20284_ERNG_FLI_NG_sec_Cwh41p_complex)
   H2O[endoplasmic reticulum] + KLMA_20284_G3M9 [endoplasmic reticulum] => D-glucose[endoplasmic reticulum] + KLMA_20284_G2M9 [endoplasmic reticulum]

554. KLMA_20284_ERNG_FLII_NG_Rot2p_complex ER Glycan trimming II (KLMA_20284_ERNG_FLII_NG_sec_Rot2p_complex)
   H2O[endoplasmic reticulum] + KLMA_20284_G2M9 [endoplasmic reticulum] => D-glucose[endoplasmic reticulum] + KLMA_20284_G1M9 [endoplasmic reticulum]

555. KLMA_20284_ERNG_FLIII_NG_Rot2p_complex ER Glycan trimming III (KLMA_20284_ERNG_FLIII_NG_sec_Rot2p_complex)
   H2O[endoplasmic reticulum] + KLMA_20284_G1M9 [endoplasmic reticulum] => D-glucose[endoplasmic reticulum] + KLMA_20284_M9 [endoplasmic reticulum]

556. KLMA_20284_ERNG_FLIV_NG_Mns1p_complex ER demanosylation I (KLMA_20284_ERNG_FLIV_NG_sec_Mns1p_complex)
   H2O[endoplasmic reticulum] + KLMA_20284_M9 [endoplasmic reticulum] => D-mannose [endoplasmic reticulum] + KLMA_20284_M8 [endoplasmic reticulum]

557. KLMA_20284_M8_COPII_TransM_ERGL1B_sec_Sec12p_Sar1p_Sec23p_Sec24p_Bet1p_Bos1p_complex Pre budding complex forming for soluble proteins (KLMA_20284_COPII_TransM_ERGL1B_sec_Sec12p_Sar1p_Sec23p_Sec24p_Bet1p_Bos1p_complex)
   H2O[endoplasmic reticulum] + GTP [endoplasmic reticulum] + KLMA_20284_M8 [endoplasmic reticulum] => H+[endoplasmic reticulum] + GDP [endoplasmic reticulum] + phosphate [endoplasmic reticulum] + KLMA_20284_M8_COP_coated [endoplasmic reticulum]

558. KLMA_20284_M8_COPII_common_ERGLA_Sec12p_Sar1p_Sec23p_Sec24p_Erv29p COPII formation (KLMA_20284_COPII_ERGL_sec_Sec13p_Sec31p_Sec16p_Sed4p_Sec5p_Sec17p_complex)
   KLMA_20284_M8_COP_coated [endoplasmic reticulum] => KLMA 20284 M8 COP coated [cytoplasm]

559. KLMA_20284_M8_COPII_common_ERGLA_Ypt1p_Uso1p_bug1p_Bet3p_Bet5p_Trs20p_Trs23p_Trs31p_Trs33p COPII fusion (KLMA_20284_COPII_ERGL_sec_Ypt1p_Uso1p_bug1p_Bet3p_Bet5p_Trs20p_Trs23p_Trs31p_Trs33p_complex)
   H2O [cytoplasm] + GTP [cytoplasm] + KLMA 20284 M8 COP coated [cytoplasm] => H+ [cytoplasm] + phosphate [cytoplasm] + GDP [cytoplasm] + KLMA 20284 M8[Golgi] [Golgi]

560. KLMA 20284 M9 ERAD misfold sec Kar2p complex (KLMA_20284_misfold_ERAD_sec_Kar2p_complex)
   14 H2O[endoplasmic reticulum] + 14 ATP [endoplasmic reticulum] + KLMA_20284_M9 [endoplasmic reticulum] => 14 H+[endoplasmic reticulum] + 14 phosphate [endoplasmic reticulum] + 14 ADP [endoplasmic reticulum] + KLMA_20284_M9_misf [endoplasmic reticulum]

561. KLMA_20319_ERNG_NG_OSTC_complex ER N-glycosylation (KLMA_20319_ERNG_NG_sec_OSTC_complex)
   Glucose(3)Mannose(9)GlucoseNAc(2)-PP-dolichol [endoplasmic reticulum] + KLMA_20319 [endoplasmic reticulum] => dolichyl phosphate[endoplasmic reticulum] + KLMA_20319_G3M9 [endoplasmic reticulum]

562. KLMA_20319_ERNG_FLI_NG_Cwh41p_complex ER Glycan trimming I (KLMA_20319_ERNG_FLI_NG_sec_Cwh41p_complex)
   H2O[endoplasmic reticulum] + KLMA_20319_G3M9 [endoplasmic reticulum] => D-glucose[endoplasmic reticulum] + KLMA_20319_G2M9 [endoplasmic reticulum]

563. KLMA_20319_ERNG_FLII_NG_Rot2p_complex ER Glycan trimming II (KLMA_20319_ERNG_FLII_NG_sec_Rot2p_complex)
   H2O[endoplasmic reticulum] + KLMA_20319_G2M9 [endoplasmic reticulum] => D-glucose[endoplasmic reticulum] + KLMA_20319_G1M9 [endoplasmic reticulum]

564. KLMA_20319_ERNG_FLIII_NG_Rot2p_complex ER Glycan trimming III (KLMA_20319_ERNG_FLIII_NG_sec_Rot2p_complex)
   H2O[endoplasmic reticulum] + KLMA_20319_G1M9 [endoplasmic reticulum] => D-glucose[endoplasmic reticulum] + KLMA_20319_M9 [endoplasmic reticulum]

565. KLMA_20319_ERNG_FLIV_NG_Mns1p_complex ER demanosylation I (KLMA_20319_ERNG_FLIV_NG_sec_Mns1p_complex)
   H2O[endoplasmic reticulum] + KLMA_20319_M9 [endoplasmic reticulum] => D-mannose [endoplasmic reticulum] + KLMA_20319_M8 [endoplasmic reticulum]

566. KLMA_20319_M8_COPII_TransM_ERGL1B_sec_Sec12p_Sar1p_Sec23p_Sec24p_Bet1p_Bos1p_complex Pre budding complex forming for soluble proteins (KLMA_20319_COPII_TransM_ERGL1B_sec_Sec12p_Sar1p_Sec23p_Sec24p_Bet1p_Bos1p_complex)
   H2O[endoplasmic reticulum] + GTP [endoplasmic reticulum] + KLMA_20319_M8 [endoplasmic reticulum] => H+[endoplasmic reticulum] + GDP [endoplasmic reticulum] + phosphate [endoplasmic reticulum] + KLMA_20319_M8_COP_coated [endoplasmic reticulum]

567. KLMA_20319_M8_COPII_common_ERGLA_Sec12p_Sar1p_Sec23p_Sec24p_Erv29p COPII formation (KLMA_20319_COPII_ERGL_sec_Sec13p_Sec31p_Sec16p_Sed4p_Sec5p_Sec17p_complex)
   KLMA_20319_M8_COP_coated [endoplasmic reticulum] => KLMA 20319 M8 COP coated [cytoplasm]

568. KLMA_20319_M8_COPII_common_ERGLA_Ypt1p_Uso1p_bug1p_Bet3p_Bet5p_Trs20p_Trs23p_Trs31p_Trs33p COPII fusion (KLMA_20319_COPII_ERGL_sec_Ypt1p_Uso1p_bug1p_Bet3p_Bet5p_Trs20p_Trs23p_Trs31p_Trs33p_complex)
   H2O [cytoplasm] + GTP [cytoplasm] + KLMA 20319 M8 COP coated [cytoplasm] => H+ [cytoplasm] + phosphate [cytoplasm] + GDP [cytoplasm] + KLMA 20319 M8[Golgi] [Golgi]

569. KLMA 20319 M9 ERAD misfold sec Kar2p complex (KLMA_20319_misfold_ERAD_sec_Kar2p_complex)
   7 H2O[endoplasmic reticulum] + 7 ATP [endoplasmic reticulum] + KLMA_20319_M9 [endoplasmic reticulum] => 7 H+[endoplasmic reticulum] + 7 phosphate [endoplasmic reticulum] + 7 ADP [endoplasmic reticulum] + KLMA_20319_M9_misf [endoplasmic reticulum]

570. KLMA_20366_ERNG_NG_OSTC_complex ER N-glycosylation (KLMA_20366_ERNG_NG_sec_OSTC_complex)
   2 Glucose(3)Mannose(9)GlucoseNAc(2)-PP-dolichol [endoplasmic reticulum] + KLMA_20366 [endoplasmic reticulum] => 2 dolichyl phosphate[endoplasmic reticulum] + KLMA_20366_G3M9 [endoplasmic reticulum]

571. KLMA_20366_ERNG_FLI_NG_Cwh41p_complex ER Glycan trimming I (KLMA_20366_ERNG_FLI_NG_sec_Cwh41p_complex)
   2 H2O[endoplasmic reticulum] + KLMA_20366_G3M9 [endoplasmic reticulum] => 2 D-glucose[endoplasmic reticulum] + KLMA_20366_G2M9 [endoplasmic reticulum]

572. KLMA_20366_ERNG_FLII_NG_Rot2p_complex ER Glycan trimming II (KLMA_20366_ERNG_FLII_NG_sec_Rot2p_complex)
   2 H2O[endoplasmic reticulum] + KLMA_20366_G2M9 [endoplasmic reticulum] => 2 D-glucose[endoplasmic reticulum] + KLMA_20366_G1M9 [endoplasmic reticulum]

573. KLMA_20366_ERNG_FLIII_NG_Rot2p_complex ER Glycan trimming III (KLMA_20366_ERNG_FLIII_NG_sec_Rot2p_complex)
   2 H2O[endoplasmic reticulum] + KLMA_20366_G1M9 [endoplasmic reticulum] => 2 D-glucose[endoplasmic reticulum] + KLMA_20366_M9 [endoplasmic reticulum]

574. KLMA_20366_ERNG_FLIV_NG_Mns1p_complex ER demanosylation I (KLMA_20366_ERNG_FLIV_NG_sec_Mns1p_complex)
   2 H2O[endoplasmic reticulum] + KLMA_20366_M9 [endoplasmic reticulum] => 2 D-mannose [endoplasmic reticulum] + KLMA_20366_M8 [endoplasmic reticulum]

575. KLMA_20366_M8_COPII_TransM_ERGL1B_sec_Sec12p_Sar1p_Sec23p_Sec24p_Bet1p_Bos1p_complex Pre budding complex forming for soluble proteins (KLMA_20366_COPII_TransM_ERGL1B_sec_Sec12p_Sar1p_Sec23p_Sec24p_Bet1p_Bos1p_complex)
   H2O[endoplasmic reticulum] + GTP [endoplasmic reticulum] + KLMA_20366_M8 [endoplasmic reticulum] => H+[endoplasmic reticulum] + GDP [endoplasmic reticulum] + phosphate [endoplasmic reticulum] + KLMA_20366_M8_COP_coated [endoplasmic reticulum]

576. KLMA_20366_M8_COPII_common_ERGLA_Sec12p_Sar1p_Sec23p_Sec24p_Erv29p COPII formation (KLMA_20366_COPII_ERGL_sec_Sec13p_Sec31p_Sec16p_Sed4p_Sec5p_Sec17p_complex)
   KLMA_20366_M8_COP_coated [endoplasmic reticulum] => KLMA 20366 M8 COP coated [cytoplasm]

577. KLMA_20366_M8_COPII_common_ERGLA_Ypt1p_Uso1p_bug1p_Bet3p_Bet5p_Trs20p_Trs23p_Trs31p_Trs33p COPII fusion (KLMA_20366_COPII_ERGL_sec_Ypt1p_Uso1p_bug1p_Bet3p_Bet5p_Trs20p_Trs23p_Trs31p_Trs33p_complex)
   H2O [cytoplasm] + GTP [cytoplasm] + KLMA 20366 M8 COP coated [cytoplasm] => H+ [cytoplasm] + phosphate [cytoplasm] + GDP [cytoplasm] + KLMA 20366 M8[Golgi] [Golgi]

578. KLMA 20366 M9 ERAD misfold sec Kar2p complex (KLMA_20366_misfold_ERAD_sec_Kar2p_complex)
   13 H2O[endoplasmic reticulum] + 13 ATP [endoplasmic reticulum] + KLMA_20366_M9 [endoplasmic reticulum] => 13 H+[endoplasmic reticulum] + 13 phosphate [endoplasmic reticulum] + 13 ADP [endoplasmic reticulum] + KLMA_20366_M9_misf [endoplasmic reticulum]

579. KLMA_20402_ERNG_NG_OSTC_complex ER N-glycosylation (KLMA_20402_ERNG_NG_sec_OSTC_complex)
   Glucose(3)Mannose(9)GlucoseNAc(2)-PP-dolichol [endoplasmic reticulum] + KLMA_20402 [endoplasmic reticulum] => dolichyl phosphate[endoplasmic reticulum] + KLMA_20402_G3M9 [endoplasmic reticulum]

580. KLMA_20402_ERNG_FLI_NG_Cwh41p_complex ER Glycan trimming I (KLMA_20402_ERNG_FLI_NG_sec_Cwh41p_complex)
   H2O[endoplasmic reticulum] + KLMA_20402_G3M9 [endoplasmic reticulum] => D-glucose[endoplasmic reticulum] + KLMA_20402_G2M9 [endoplasmic reticulum]

581. KLMA_20402_ERNG_FLII_NG_Rot2p_complex ER Glycan trimming II (KLMA_20402_ERNG_FLII_NG_sec_Rot2p_complex)
   H2O[endoplasmic reticulum] + KLMA_20402_G2M9 [endoplasmic reticulum] => D-glucose[endoplasmic reticulum] + KLMA_20402_G1M9 [endoplasmic reticulum]

582. KLMA_20402_ERNG_FLIII_NG_Rot2p_complex ER Glycan trimming III (KLMA_20402_ERNG_FLIII_NG_sec_Rot2p_complex)
   H2O[endoplasmic reticulum] + KLMA_20402_G1M9 [endoplasmic reticulum] => D-glucose[endoplasmic reticulum] + KLMA_20402_M9 [endoplasmic reticulum]

583. KLMA_20402_ERNG_FLIV_NG_Mns1p_complex ER demanosylation I (KLMA_20402_ERNG_FLIV_NG_sec_Mns1p_complex)
   H2O[endoplasmic reticulum] + KLMA_20402_M9 [endoplasmic reticulum] => D-mannose [endoplasmic reticulum] + KLMA_20402_M8 [endoplasmic reticulum]

584. KLMA_20402_M8_COPII_TransM_ERGL1B_sec_Sec12p_Sar1p_Sec23p_Sec24p_Bet1p_Bos1p_complex Pre budding complex forming for soluble proteins (KLMA_20402_COPII_TransM_ERGL1B_sec_Sec12p_Sar1p_Sec23p_Sec24p_Bet1p_Bos1p_complex)
   H2O[endoplasmic reticulum] + GTP [endoplasmic reticulum] + KLMA_20402_M8 [endoplasmic reticulum] => H+[endoplasmic reticulum] + GDP [endoplasmic reticulum] + phosphate [endoplasmic reticulum] + KLMA_20402_M8_COP_coated [endoplasmic reticulum]

585. KLMA_20402_M8_COPII_common_ERGLA_Sec12p_Sar1p_Sec23p_Sec24p_Erv29p COPII formation (KLMA_20402_COPII_ERGL_sec_Sec13p_Sec31p_Sec16p_Sed4p_Sec5p_Sec17p_complex)
   KLMA_20402_M8_COP_coated [endoplasmic reticulum] => KLMA 20402 M8 COP coated [cytoplasm]

586. KLMA_20402_M8_COPII_common_ERGLA_Ypt1p_Uso1p_bug1p_Bet3p_Bet5p_Trs20p_Trs23p_Trs31p_Trs33p COPII fusion (KLMA_20402_COPII_ERGL_sec_Ypt1p_Uso1p_bug1p_Bet3p_Bet5p_Trs20p_Trs23p_Trs31p_Trs33p_complex)
   H2O [cytoplasm] + GTP [cytoplasm] + KLMA 20402 M8 COP coated [cytoplasm] => H+ [cytoplasm] + phosphate [cytoplasm] + GDP [cytoplasm] + KLMA 20402 M8[Golgi] [Golgi]

587. KLMA 20402 M9 ERAD misfold sec Kar2p complex (KLMA_20402_misfold_ERAD_sec_Kar2p_complex)
   13 H2O[endoplasmic reticulum] + 13 ATP [endoplasmic reticulum] + KLMA_20402_M9 [endoplasmic reticulum] => 13 H+[endoplasmic reticulum] + 13 phosphate [endoplasmic reticulum] + 13 ADP [endoplasmic reticulum] + KLMA_20402_M9_misf [endoplasmic reticulum]

588. KLMA_20405_ERNG_NG_OSTC_complex ER N-glycosylation (KLMA_20405_ERNG_NG_sec_OSTC_complex)
   2 Glucose(3)Mannose(9)GlucoseNAc(2)-PP-dolichol [endoplasmic reticulum] + KLMA_20405 [endoplasmic reticulum] => 2 dolichyl phosphate[endoplasmic reticulum] + KLMA_20405_G3M9 [endoplasmic reticulum]

589. KLMA_20405_ERNG_FLI_NG_Cwh41p_complex ER Glycan trimming I (KLMA_20405_ERNG_FLI_NG_sec_Cwh41p_complex)
   2 H2O[endoplasmic reticulum] + KLMA_20405_G3M9 [endoplasmic reticulum] => 2 D-glucose[endoplasmic reticulum] + KLMA_20405_G2M9 [endoplasmic reticulum]

590. KLMA_20405_ERNG_FLII_NG_Rot2p_complex ER Glycan trimming II (KLMA_20405_ERNG_FLII_NG_sec_Rot2p_complex)
   2 H2O[endoplasmic reticulum] + KLMA_20405_G2M9 [endoplasmic reticulum] => 2 D-glucose[endoplasmic reticulum] + KLMA_20405_G1M9 [endoplasmic reticulum]

591. KLMA_20405_ERNG_FLIII_NG_Rot2p_complex ER Glycan trimming III (KLMA_20405_ERNG_FLIII_NG_sec_Rot2p_complex)
   2 H2O[endoplasmic reticulum] + KLMA_20405_G1M9 [endoplasmic reticulum] => 2 D-glucose[endoplasmic reticulum] + KLMA_20405_M9 [endoplasmic reticulum]

592. KLMA_20405_ERNG_FLIV_NG_Mns1p_complex ER demanosylation I (KLMA_20405_ERNG_FLIV_NG_sec_Mns1p_complex)
   2 H2O[endoplasmic reticulum] + KLMA_20405_M9 [endoplasmic reticulum] => 2 D-mannose [endoplasmic reticulum] + KLMA_20405_M8 [endoplasmic reticulum]

593. KLMA_20405_M8_COPII_TransM_ERGL1B_sec_Sec12p_Sar1p_Sec23p_Sec24p_Bet1p_Bos1p_complex Pre budding complex forming for soluble proteins (KLMA_20405_COPII_TransM_ERGL1B_sec_Sec12p_Sar1p_Sec23p_Sec24p_Bet1p_Bos1p_complex)
   H2O[endoplasmic reticulum] + GTP [endoplasmic reticulum] + KLMA_20405_M8 [endoplasmic reticulum] => H+[endoplasmic reticulum] + GDP [endoplasmic reticulum] + phosphate [endoplasmic reticulum] + KLMA_20405_M8_COP_coated [endoplasmic reticulum]

594. KLMA_20405_M8_COPII_common_ERGLA_Sec12p_Sar1p_Sec23p_Sec24p_Erv29p COPII formation (KLMA_20405_COPII_ERGL_sec_Sec13p_Sec31p_Sec16p_Sed4p_Sec5p_Sec17p_complex)
   KLMA_20405_M8_COP_coated [endoplasmic reticulum] => KLMA 20405 M8 COP coated [cytoplasm]

595. KLMA_20405_M8_COPII_common_ERGLA_Ypt1p_Uso1p_bug1p_Bet3p_Bet5p_Trs20p_Trs23p_Trs31p_Trs33p COPII fusion (KLMA_20405_COPII_ERGL_sec_Ypt1p_Uso1p_bug1p_Bet3p_Bet5p_Trs20p_Trs23p_Trs31p_Trs33p_complex)
   H2O [cytoplasm] + GTP [cytoplasm] + KLMA 20405 M8 COP coated [cytoplasm] => H+ [cytoplasm] + phosphate [cytoplasm] + GDP [cytoplasm] + KLMA 20405 M8[Golgi] [Golgi]

596. KLMA 20405 M9 ERAD misfold sec Kar2p complex (KLMA_20405_misfold_ERAD_sec_Kar2p_complex)
   11 H2O[endoplasmic reticulum] + 11 ATP [endoplasmic reticulum] + KLMA_20405_M9 [endoplasmic reticulum] => 11 H+[endoplasmic reticulum] + 11 phosphate [endoplasmic reticulum] + 11 ADP [endoplasmic reticulum] + KLMA_20405_M9_misf [endoplasmic reticulum]

597. KLMA_20423_ERNG_NG_OSTC_complex ER N-glycosylation (KLMA_20423_ERNG_NG_sec_OSTC_complex)
   Glucose(3)Mannose(9)GlucoseNAc(2)-PP-dolichol [endoplasmic reticulum] + KLMA_20423 [endoplasmic reticulum] => dolichyl phosphate[endoplasmic reticulum] + KLMA_20423_G3M9 [endoplasmic reticulum]

598. KLMA_20423_ERNG_FLI_NG_Cwh41p_complex ER Glycan trimming I (KLMA_20423_ERNG_FLI_NG_sec_Cwh41p_complex)
   H2O[endoplasmic reticulum] + KLMA_20423_G3M9 [endoplasmic reticulum] => D-glucose[endoplasmic reticulum] + KLMA_20423_G2M9 [endoplasmic reticulum]

599. KLMA_20423_ERNG_FLII_NG_Rot2p_complex ER Glycan trimming II (KLMA_20423_ERNG_FLII_NG_sec_Rot2p_complex)
   H2O[endoplasmic reticulum] + KLMA_20423_G2M9 [endoplasmic reticulum] => D-glucose[endoplasmic reticulum] + KLMA_20423_G1M9 [endoplasmic reticulum]

600. KLMA_20423_ERNG_FLIII_NG_Rot2p_complex ER Glycan trimming III (KLMA_20423_ERNG_FLIII_NG_sec_Rot2p_complex)
   H2O[endoplasmic reticulum] + KLMA_20423_G1M9 [endoplasmic reticulum] => D-glucose[endoplasmic reticulum] + KLMA_20423_M9 [endoplasmic reticulum]

601. KLMA_20423_ERNG_FLIV_NG_Mns1p_complex ER demanosylation I (KLMA_20423_ERNG_FLIV_NG_sec_Mns1p_complex)
   H2O[endoplasmic reticulum] + KLMA_20423_M9 [endoplasmic reticulum] => D-mannose [endoplasmic reticulum] + KLMA_20423_M8 [endoplasmic reticulum]

602. KLMA_20423_M8_COPII_TransM_ERGL1B_sec_Sec12p_Sar1p_Sec23p_Sec24p_Bet1p_Bos1p_complex Pre budding complex forming for soluble proteins (KLMA_20423_COPII_TransM_ERGL1B_sec_Sec12p_Sar1p_Sec23p_Sec24p_Bet1p_Bos1p_complex)
   H2O[endoplasmic reticulum] + GTP [endoplasmic reticulum] + KLMA_20423_M8 [endoplasmic reticulum] => H+[endoplasmic reticulum] + GDP [endoplasmic reticulum] + phosphate [endoplasmic reticulum] + KLMA_20423_M8_COP_coated [endoplasmic reticulum]

603. KLMA_20423_M8_COPII_common_ERGLA_Sec12p_Sar1p_Sec23p_Sec24p_Erv29p COPII formation (KLMA_20423_COPII_ERGL_sec_Sec13p_Sec31p_Sec16p_Sed4p_Sec5p_Sec17p_complex)
   KLMA_20423_M8_COP_coated [endoplasmic reticulum] => KLMA 20423 M8 COP coated [cytoplasm]

604. KLMA_20423_M8_COPII_common_ERGLA_Ypt1p_Uso1p_bug1p_Bet3p_Bet5p_Trs20p_Trs23p_Trs31p_Trs33p COPII fusion (KLMA_20423_COPII_ERGL_sec_Ypt1p_Uso1p_bug1p_Bet3p_Bet5p_Trs20p_Trs23p_Trs31p_Trs33p_complex)
   H2O [cytoplasm] + GTP [cytoplasm] + KLMA 20423 M8 COP coated [cytoplasm] => H+ [cytoplasm] + phosphate [cytoplasm] + GDP [cytoplasm] + KLMA 20423 M8[Golgi] [Golgi]